Organism: Bos taurus
Category: Metabolite Pathway / Metabolic

Description:
A triglyceride (TG, triacylglycerol, TAG, or triacylglyceride) is an ester derived from glycerol and three fatty acids. Triglycerides are the main constituents of body fat in humans and other animals, as well as vegetable fat. They are also present in the blood to enable the bidirectional transference of adipose fat and blood glucose from the liver, and are a major component of human skin oils (Wikipedia). De novo biosynthesis of triglycerides is also known as the phosphatidic acid pathway, and it is mainly associated with the liver and adipose tissue. All membrane-localized enzymes are coloured dark green in the image. First, dihydroxyacetone phosphate (or glycerone phosphate) from glycolysis is used by the cytosolic enzyme glycerol-3-phosphate dehydrogenase [NAD(+)] to synthesize sn-glycerol 3-phosphate. Second, the mitochondrial outer membrane enzyme glycerol-3-phosphate acyltransferase esterifies an acyl-group to the sn-1 position of sn-glycerol 3-phosphate to form 1-acyl-sn-glycerol 3-phosphate (lysophosphatidic acid or LPA). The next three steps are localized to the endoplasmic reticulum membrane. The enzyme 1-acyl-sn-glycerol-3-phosphate acyltransferase converts LPA into phosphatidic acid (1,2-diacyl-sn-glycerol 3-phosphate) by esterifying an acyl-group to the sn-2 position of the glycerol backbone. Next, magnesium-dependent phosphatidate phosphatase catalyzes the conversion of phosphatidic acid into diacylglycerol. Last, the enzyme diacylglycerol O-acyltransferase synthesizes triacylglycerol from diacylglycerol and a fatty acyl-CoA.

Proteins:
Glycerol-3-phosphate dehydrogenase [NAD(+)], cytoplasmic (GPD1, Q5EA88); Dihydroxyacetone phosphate acyltransferase (GNPAT, A4IF87); Lipin 1 (LPIN1, E1BPE8); Diacylglycerol O-acyltransferase 1 (DGAT1, Q8MK44); 1-acyl-sn-glycerol-3-phosphate acyltransferase alpha (AGPAT1, Q95JH2)

Metabolites:
Coenzyme A; DG(18:2(9Z,12Z)/22:0/0:0); Dihydroxyacetone phosphate; Docosanoyl-CoA; Erucoyl-CoA; Glycerol 3-phosphate; Hydrogen Ion; LPA(18:2(9Z,12Z)/0:0); Linoleoyl-CoA; NAD; NADH; PA(18:2(9Z,12Z)/22:0); Phosphate; TG(18:2(9Z,12Z)/22:0/22:1(13Z)); Water

Reactions:
1. NADH + Dihydroxyacetone phosphate + Hydrogen Ion => NAD + Glycerol 3-phosphate; enzyme: Glycerol-3-phosphate dehydrogenase [NAD(+)], cytoplasmic (GPD1)
2. Linoleoyl-CoA + Glycerol 3-phosphate => Coenzyme A + LPA(18:2(9Z,12Z)/0:0); enzyme: Dihydroxyacetone phosphate acyltransferase (GNPAT)
3. Transport: LPA(18:2(9Z,12Z)/0:0) [Mitochondrial Outer Membrane] => LPA(18:2(9Z,12Z)/0:0) [Endoplasmic Reticulum Membrane]
4. LPA(18:2(9Z,12Z)/0:0) + Docosanoyl-CoA => Coenzyme A + PA(18:2(9Z,12Z)/22:0); enzyme: 1-acyl-sn-glycerol-3-phosphate acyltransferase alpha (AGPAT1)
5. Water + PA(18:2(9Z,12Z)/22:0) => DG(18:2(9Z,12Z)/22:0/0:0) + Phosphate; enzyme: Lipin 1 (LPIN1)
6. DG(18:2(9Z,12Z)/22:0/0:0) + Erucoyl-CoA => Coenzyme A + TG(18:2(9Z,12Z)/22:0/22:1(13Z)); enzyme: Diacylglycerol O-acyltransferase 1 (DGAT1)

Linked pathways:
Glycolysis via Dihydroxyacetone phosphate

References:
PMID 8944226, PMID 16305752, PMID 11860120, PMID 19393038, PMID 11827942, PMID 12077321

Pathway: De Novo Triacylglycerol Biosynthesis TG(18:2(9Z,12Z)/22:0/22:1(13Z)) (SMP0075567, PW076583)